EMBL GEMs Eubacterium rectale ATCC 33656: Energy Metabolism
Organism: Eubacterium rectale ATCC 33656
4 reactions and 5 genes.
The model file names no subsystems; reactions are grouped by the subsystem or pathway that their identifiers have in BiGG, VMH, KEGG or MetaCyc, so a group may be only a fragment of its pathway.

reaction | equation | compartment | EC | gene rule | PMID
FERIRDe: Quinon:iron(III) oxidoreductase | 2 Fe3+ [extracellular space] + Ubiquinol [cytosol] => 2 Fe2+ [extracellular space] + 2 H+ [extracellular space] + Ubiquinone [cytosol] | several | - | - | -
NADHDH: NADH dehydrogenase | 3 H+ [cytosol] + Nicotinamide adenine dinucleotide - reduced [cytosol] + Ubiquinone [cytosol] => Nicotinamide adenine dinucleotide [cytosol] + 2 H+ [extracellular space] + Ubiquinol [cytosol] | several | - | MIO91_RS09335 [WP_012742864_1] | -
RDXR: Rubredoxin oxidoreductase | Nicotinamide adenine dinucleotide - reduced + 2 Rubredoxin oxidized => H+ + Nicotinamide adenine dinucleotide + 2 Rubredoxin reduced | cytosol | - | (MIO91_RS01315 [WP_012741214_1] and MIO91_RS05580 [WP_012742080_1]) or (MIO91_RS05580 [WP_012742080_1] and WP_080515360.1) | -
ROO: Rubredoxin oxygen reductase | 4 H+ + O2 + 4 Rubredoxin reduced => 2 H2O + 4 Rubredoxin oxidized | cytosol | - | (MIO91_RS01315 [WP_012741214_1] and MIO91_RS14520 [WP_012743932_1]) or (MIO91_RS14520 [WP_012743932_1] and WP_080515360.1) | -